Exchange and demand reactions in Escherichia coli str. K-12 substr. MG1655
Subsystem of m9-EX_glc__D_e:10.0-EX_glu__L_e:8.33Context_Model (extrevaro/e-merlin), a genome-scale metabolic model of Escherichia coli str. K-12 substr. MG1655. It holds 23 reactions.

Boundary reactions, extracellular space, both ways: CO2; Co2+; D-Glucose; L-Glutamate; H+; H2O; Potassium; Copper; Magnesium; Manganese; Molybdate; Ammonium; Calcium; Nickel; O2; Chloride; Phosphate; Zinc; Sulfate; Fe2+.
Boundary reactions, extracellular space, leaves the system: Glycolate C2H3O3; Acetate; Methanol.